# Viral life cycle - HIV-1 - Aeromonas hydrophila subsp. hydrophila ATCC 7966
KEGG pathway aha03250
Organism: Aeromonas hydrophila subsp. hydrophila ATCC 7966 (Prokaryotes > Bacteria > other Gammaproteobacteria > Aeromonas)
The steps and any description are KEGG's general ones. This genome's genes are matched to them by orthology.
Class: Genetic Information Processing > Information processing in viruses

## Genes
  AHA_1132: peptidyl-prolyl cis-trans isomerase B [K03767; EC 5.2.1.8]
